A KEGG organism pathway
Organism: Limnohabitans sp. TEGF004 (Prokaryotes > Bacteria > Betaproteobacteria > Limnohabitans)
Genes are placed on KEGG's reference pathway by orthology. The organism may not use every step.
Only part of this genome's gene assignments is listed here.

Reaction sequence 1 (genes listed for only part of it)
Step 1: 5-Phospho-alpha-D-ribose 1-diphosphate <=> 1-(5-Phospho-D-ribosyl)-ATP. 1-(5-Phospho-D-ribosyl)-ATP + Diphosphate <=> ATP + 5-Phospho-alpha-D-ribose 1-diphosphate (R01071, EC 2.4.2.17). Catalysed by ATP phosphoribosyltransferase: hisG (LTEGF4_22360); ATP phosphoribosyltransferase regulatory subunit: hisZ (LTEGF4_11410).
Step 2: 1-(5-Phospho-D-ribosyl)-ATP => Phosphoribosyl-AMP. 1-(5-Phospho-D-ribosyl)-ATP + H2O <=> Phosphoribosyl-AMP + Diphosphate (R04035, EC 3.6.1.31). Catalysed by phosphoribosyl-ATP pyrophosphohydrolase: hisE (LTEGF4_22270).
Step 3: Phosphoribosyl-AMP => 5-(5-Phospho-D-ribosylaminoformimino)-1-(5-phosphoribosyl)-imidazole-4-carboxamide. Phosphoribosyl-AMP + H2O <=> 5-(5-Phospho-D-ribosylaminoformimino)-1-(5-phosphoribosyl)-imidazole-4-carboxamide (R04037, EC 3.5.4.19). Catalysed by phosphoribosyl-AMP cyclohydrolase: hisI (LTEGF4_22280).
Step 4: 5-(5-Phospho-D-ribosylaminoformimino)-1-(5-phosphoribosyl)-imidazole-4-carboxamide => N-(5'-Phospho-D-1'-ribulosylformimino)-5-amino-1-(5''-phospho-D-ribosyl)-4-imidazolecarboxamide. Reaction R04640.
Step 5: N-(5'-Phospho-D-1'-ribulosylformimino)-5-amino-1-(5''-phospho-D-ribosyl)-4-imidazolecarboxamide => D-erythro-1-(Imidazol-4-yl)glycerol 3-phosphate. N-(5'-Phospho-D-1'-ribulosylformimino)-5-amino-1-(5''-phospho-D-ribosyl)-4-imidazolecarboxamide + L-Glutamine <=> D-erythro-1-(Imidazol-4-yl)glycerol 3-phosphate + 1-(5'-Phosphoribosyl)-5-amino-4-imidazolecarboxamide + L-Glutamate (R04558, EC 4.3.2.10). Catalysed by imidazole glycerol-phosphate synthase subunit HisF: hisF (LTEGF4_22290); imidazole glycerol-phosphate synthase subunit HisH: hisH (LTEGF4_22320).
Step 6: D-erythro-1-(Imidazol-4-yl)glycerol 3-phosphate => 3-(Imidazol-4-yl)-2-oxopropyl phosphate. Reaction R03457.
Step 7: 3-(Imidazol-4-yl)-2-oxopropyl phosphate <=> L-Histidinol phosphate. L-Histidinol phosphate + 2-Oxoglutarate <=> 3-(Imidazol-4-yl)-2-oxopropyl phosphate + L-Glutamate (R03243, EC 2.6.1.9). Catalysed by histidinol-phosphate aminotransferase: hisC2 (LTEGF4_22340).
Step 8: L-Histidinol phosphate => L-Histidinol. Reaction R03013.
Step 9: L-Histidinol => L-Histidinal. L-Histidinol + NAD+ <=> L-Histidinal + NADH + H+ (R03012, EC 1.1.1.23). Catalysed by histidinol dehydrogenase: hisD (LTEGF4_22350).
Step 10: L-Histidinal => L-Histidine. L-Histidinal + H2O + NAD+ <=> L-Histidine + NADH + H+ (R01163, EC 1.1.1.23). Catalysed by histidinol dehydrogenase: hisD.

Reaction sequence 2 (genes listed for only part of it)
Step 1: L-Histidine => Urocanate. Reaction R01168.
Step 2: Urocanate => 4-Imidazolone-5-propanoate. 4-Imidazolone-5-propanoate <=> Urocanate + H2O (R02914, EC 4.2.1.49). Catalysed by urocanate hydratase: hutU (LTEGF4_08350).
Step 3: 4-Imidazolone-5-propanoate => N-Formimino-L-glutamate. 4-Imidazolone-5-propanoate + H2O <=> N-Formimino-L-glutamate (R02288, EC 3.5.2.7). Catalysed by imidazolonepropionase: hutI (LTEGF4_08330).
Step 4: N-Formimino-L-glutamate => N-Formyl-L-glutamate. N-Formimino-L-glutamate + H2O <=> N-Formyl-L-glutamate + Ammonia (R02286, EC 3.5.3.13). Catalysed by formimidoylglutamate deiminase: hutF (LTEGF4_08320).
Step 5: N-Formyl-L-glutamate => L-Glutamate. N-Formyl-L-glutamate + H2O <=> Formate + L-Glutamate (R00525, EC 3.5.1.68). Catalysed by N-formylglutamate deformylase: hutG (LTEGF4_08310).

Further reactions
- L-Glutamate + L-Cysteine => gamma-L-Glutamyl-L-cysteine. ATP + L-Glutamate + L-Cysteine <=> ADP + Orthophosphate + gamma-L-Glutamyl-L-cysteine (R00894, EC 6.3.2.2). Catalysed by glutamate---cysteine ligase: gshA (LTEGF4_23950).

This pathway is Histidine metabolism - Limnohabitans sp. TEGF004.
KEGG pathway limt00340
Class: Metabolism > Amino acid metabolism

Modules complete in this genome
- Histidine biosynthesis, PRPP => histidine (M00026)
